One subsystem of 1719.86 (emmamglass/PATHGENN), a genome-scale metabolic model of Corynebacterium pseudotuberculosis: 3 reactions and 3 genes.
The model file names no subsystems; reactions are grouped by the subsystem or pathway that their identifiers have in BiGG, VMH, KEGG or MetaCyc, so a group may be only a fragment of its pathway.
Gene identifiers with a prefix, such as bacc:BRDCF_p905, appear to be sequence matches in KEGG and can belong to other species.

1. Udp-2,3-Bis(3-Hydroxytetradecanoyl)Glucosamine:2,3-Bis-(3-Hydroxytetradecanoyl)-Alpha-D-Glucosaminyl-1-Phosphate 2,3-Bis(3-Hydroxytetradecanoyl)-Glucosaminyltransferase, EC 2.4.1.182
   UDP-2,3-bis(3-hydroxytetradecanoyl)glucosamine + Lipid X <=> Lipid A disaccharide + UDP  (cytosol)
   Genes: bacc:BRDCF_p905

2. Lipid-A 4'-Kinase, EC 2.7.1.130
   ATP + Lipid A disaccharide <=> Lipid IV(A) + ADP + H+  (cytosol)
   Genes: vei:Veis_4893

3. LAUROYLACYLTRAN-RXN, EC 2.3.1.-, 2.3.1.241
   kdo2-lipid iva + Dodecanoyl-ACP <=> Lauroyl-KDO2-lipid IV(A) + ACP  (cytosol)
   Genes: puf:UFO1_4228

Genes: bacc:BRDCF_p905, puf:UFO1_4228, vei:Veis_4893

Subsystem: Lipopolysaccharide biosynthesis